Urea cycle in Bacillus cereus AH1134
Subsystem of AGORA2 Bacillus cereus AH1134, a genome-scale metabolic model of Bacillus cereus AH1134, version 2.01. It holds 10 reactions and 20 genes.

1. N-acetylglutamate synthase (ACGS), EC 2.3.1.1
   Acetyl-CoA + L-glutamate -> N-acetyl-L-glutamate(2-) + Coenzyme A + proton  (cytosol)
   Genes: 405533.4.3828_19_1.peg or 405533.4.3828_19_1.peg

2. Acetylornithine deacetylase, reversible (ACODAr), EC 3.5.1.14, 3.5.1.16
   N(2)-acetyl-L-ornithine + Water <-> Acetate + Ornithine  (cytosol)
   Genes: 405533.4.38_14.peg or 405533.4.3826_8.peg

3. Glycine Amidinotransferase, Cytosolic (GLYAMDTRc), EC 2.1.4.1
   L-arginine + Glycine <-> guanidinoacetic acid + Ornithine  (cytosol)
   Genes: BCAH1134_RS01730 or BCAH1134_RS07760 or WP_000667676.1

4. ornithine carbamoyltransferase (OCBT), EC 2.1.3.3
   Carbamoyl phosphate + Ornithine <-> L-citrulline + proton + hydrogenphosphate  (cytosol)
   Genes: 405533.4.3825_21.peg or 405533.4.5614_21.peg or 405533.4.86_21.peg

5. L Citrulline N5 carbamoyldihydrolase (CITRHi)
   L-citrulline + Water + 2 proton -> Carbon dioxide + Ammonium + Ornithine  (cytosol)
   Genes: WP_000337593.1 or WP_000337601.1 or BCAH1134_RS28720 or BCAH1134_RS03620

6. Ornithine Decarboxylase (ORNDC), EC 4.1.1.17
   proton + Ornithine -> Carbon dioxide + Putrescine  (cytosol)
   Genes: WP_000280677.1 or BCAH1134_RS05535

7. Spermidine Synthase (SPMS), EC 2.5.1.16
   S-Adenosylmethioninamine + Putrescine -> 5-Methylthioadenosine + proton + Spermidine  (cytosol)
   Genes: BCAH1134_RS14990 or WP_000424698.1

8. N-acetyl-g-glutamyl-phosphate reductase (AGPR), EC 1.2.1.38
   2-acetamido-5-oxopentanoate + Nicotinamide adenine dinucleotide phosphate + hydrogenphosphate <-> N-acetyl-L-gamma-glutamyl phosphate(3-) + proton + Nicotinamide adenine dinucleotide phosphate - reduced  (cytosol)
   Genes: 405533.4.3827_5.peg

9. Arginase (ARGN), EC 3.5.3.1
   L-arginine + Water -> Ornithine + Urea  (cytosol)
   Genes: BCAH1134_RS24720 or WP_000711563.1

10. L-Glutamate 5-Semialdehyde Dehydratase (Spontaneous) (G5SADs)
   L-Glutamate 5-semialdehyde -> 1-Pyrroline-5-carboxylate + Water + proton  (cytosol)

Genes: 405533.4.3828_19_1.peg, 405533.4.38_14.peg, 405533.4.3826_8.peg, 405533.4.3827_5.peg, BCAH1134_RS24720, WP_000711563.1, WP_000337593.1, WP_000337601.1, BCAH1134_RS28720, BCAH1134_RS03620, BCAH1134_RS01730, BCAH1134_RS07760, WP_000667676.1, 405533.4.3825_21.peg, 405533.4.5614_21.peg, 405533.4.86_21.peg, WP_000280677.1, BCAH1134_RS05535, BCAH1134_RS14990, WP_000424698.1